Path2Models BMID000000141570: Ether lipid metabolism
Organism: Methylobacterium nodulans (strain ORS2060 / LMG 21967)
1 reaction and 1 gene.
The model assigns no subsystems; reactions are grouped by the KEGG pathway of their KEGG reaction, so a group may be only a fragment of its pathway. Arrows are two-way because the pipeline did not curate directions.

1. 1-Acyl-glycerone-3-phosphate:long-chain-alcohol O-3-phospho-2-oxopropanyltransferase (MNXR59623_i), EC 2.5.1.26
   1-acylglycerone 3-phosphate + fatty alcohol <-> Long-chain acid anion + O-alkylglycerone phosphate  (intracellular)
   Genes: Mnod_8219
   KEGG R04311